ethanol degradation I in an organism or community that the file does not name
Subsystem of GCA_900447045.1 (dienerlab/2026_strain_course), a genome-scale metabolic model of an organism or community that the file does not name. It holds 20 reactions and 5 genes.

1. Ethanol:NAD+ oxidoreductase (rxn00543_c0), EC 1.1.1.1
   NAD + Ethanol <=> H+ + NADH + Acetaldehyde  (cytosol)
   Genes: UAWH01000005_1_45 or UAWH01000014_1_1129 or UAWH01000014_1_374 or UAWH01000015_1_331

2. acetaldehyde:NAD+ oxidoreductase (CoA-acetylating) (rxn00171_c0), EC 1.2.1.10
   NAD + CoA + Acetaldehyde <=> H+ + NADH + Acetyl-CoA  (cytosol)
   Genes: UAWH01000014_1_374

3. Glycerol:NAD+ oxidoreductase (rxn00763_c0), EC 1.1.1.1
   NAD + Glycerol <=> H+ + NADH + D-Glyceraldehyde  (cytosol)
   Genes: UAWH01000005_1_45 or UAWH01000014_1_1129 or UAWH01000014_1_374 or UAWH01000015_1_14 or UAWH01000015_1_331

4. butanal:NAD+ oxidoreductase (CoA-acylating) (rxn00869_c0), EC 1.2.1.57
   NAD + CoA + Butanal <=> H+ + NADH + Butyryl-CoA  (cytosol)
   Genes: UAWH01000014_1_374

5. Retinol:NAD+ oxidoreductase (rxn01530_c0), EC 1.1.1.1
   NAD + Retinol <=> H+ + NADH + Retinal  (cytosol)
   Genes: UAWH01000005_1_45 or UAWH01000014_1_1129 or UAWH01000014_1_374 or UAWH01000015_1_331

6. (R)-Mevalonate:NAD+ oxidoreductase (rxn01608_c0), EC 1.1.1.1
   NADH + Mevaldate => NAD + Mevalonic acid  (cytosol)
   Genes: UAWH01000005_1_45 or UAWH01000014_1_1129 or UAWH01000014_1_374 or UAWH01000015_1_331

7. Propane-1,3-diol:NAD+ 1-oxidoreductase (rxn01710_c0), EC 1.1.1.1
   H+ + NADH + Propanal <=> NAD + Optal  (cytosol)
   Genes: UAWH01000005_1_45 or UAWH01000014_1_1129 or UAWH01000014_1_374 or UAWH01000015_1_331

8. Phenylethylalcohol:NAD+ oxidoreductase (rxn01902_c0), EC 1.1.1.1
   NAD + 2-phenylethanol <=> H+ + NADH + alpha-Tolualdehyde  (cytosol)
   Genes: UAWH01000005_1_45 or UAWH01000014_1_1129 or UAWH01000014_1_374 or UAWH01000015_1_331

9. 4-Hydroxyphenylethanol:NAD+ oxidoreductase (rxn02996_c0), EC 1.1.1.1
   NAD + Tyrosol <=> H+ + NADH + 4-Hydroxyphenylacetaldehyde  (cytosol)
   Genes: UAWH01000005_1_45 or UAWH01000014_1_1129 or UAWH01000014_1_374 or UAWH01000015_1_331

10. rxn03282 (rxn03282_c0), EC 1.1.1.1
   NAD + 5beta-Cholestane-3alpha,7alpha,26-triol <=> H+ + NADH + 3alpha,7alpha-Dihydroxy-5beta-cholestan-26-al  (cytosol)
   Genes: UAWH01000005_1_45 or UAWH01000014_1_1129 or UAWH01000014_1_374 or UAWH01000015_1_331

11. 3,4-Dihydroxyphenylethyleneglycol:NAD+ oxidoreductase (rxn03333_c0), EC 1.1.1.1
   NAD + 3,4-Dihydroxyphenylethyleneglycol <=> H+ + NADH + 3,4-Dihydroxymandelaldehyde  (cytosol)
   Genes: UAWH01000005_1_45 or UAWH01000014_1_1129 or UAWH01000014_1_374 or UAWH01000015_1_331

12. 3-Methylbutanol:NAD(P) oxidoreductase (rxn03955_c0), EC 1.1.1.1
   NAD + Isoamyl alcohol <=> H+ + NADH + 3-Methylbutanal  (cytosol)
   Genes: UAWH01000005_1_45 or UAWH01000014_1_1129 or UAWH01000014_1_374 or UAWH01000015_1_331

13. 1-hydroxymethylnaphthalene:NAD+ oxidoreductase (rxn04726_c0), EC 1.1.1.1
   NAD + 1-Naphthalenemethanol <=> H+ + NADH + 1-Naphthaldehyde  (cytosol)
   Genes: UAWH01000005_1_45 or UAWH01000014_1_1129 or UAWH01000014_1_374 or UAWH01000015_1_331

14. (2-naphthyl)methanol:NAD+ oxidoreductase (rxn04736_c0), EC 1.1.1.1
   NAD + (2-Naphthyl)methanol <=> H+ + NADH + 2-Naphthaldehyde  (cytosol)
   Genes: UAWH01000005_1_45 or UAWH01000014_1_1129 or UAWH01000014_1_374 or UAWH01000015_1_331

15. Trichloroethanol:NAD+ oxidoreductase (rxn04908_c0), EC 1.1.1.1
   H+ + NADH + Chloral hydrate => H2O + NAD + Trichloroethanol  (cytosol)
   Genes: UAWH01000005_1_45 or UAWH01000014_1_1129 or UAWH01000014_1_374 or UAWH01000015_1_331

16. alcophosphamide:NAD+ oxidoreductase (rxn11809_c0), EC 1.1.1.1
   H+ + NADH + Aldophosphamide <=> NAD + Alcophosphamide  (cytosol)
   Genes: UAWH01000005_1_45 or UAWH01000014_1_1129 or UAWH01000014_1_374 or UAWH01000015_1_331

17. 2-phenyl-1,3-propanediol monocarbamate:NAD+ oxidoreductase (rxn11834_c0), EC 1.1.1.1
   NAD + 2-Phenyl-1,3-propanediol monocarbamate <=> H+ + NADH + 3-Carbamoyl-2-phenylpropionaldehyde  (cytosol)
   Genes: UAWH01000005_1_45 or UAWH01000014_1_1129 or UAWH01000014_1_374 or UAWH01000015_1_331

18. 4-hydroxy-5-phenyltetrahydro-1,3-oxazin-2-one:NAD+ oxidoreductase (rxn11838_c0), EC 1.1.1.1
   NAD + 4-Hydroxy-5-phenyltetrahydro-1,3-oxazin-2-one <=> H+ + NADH + 5-Phenyl-1,3-oxazinane-2,4-dione  (cytosol)
   Genes: UAWH01000005_1_45 or UAWH01000014_1_1129 or UAWH01000014_1_374 or UAWH01000015_1_331

19. trans-3-Chloro-2-propene-1-ol:NAD+ oxidoreductase (rxn14054_c0), EC 1.1.1.1
   NAD + trans-3-Chloro-2-propene-1-ol <=> H+ + NADH + 3-Chloroallyl aldehyde  (cytosol)
   Genes: UAWH01000005_1_45 or UAWH01000014_1_1129 or UAWH01000014_1_374 or UAWH01000015_1_331

20. cis-3-Chloro-2-propene-1-ol:NAD+ oxidoreductase (rxn14089_c0), EC 1.1.1.1
   NAD + cis-3-Chloro-2-propene-1-ol <=> H+ + NADH + cis-3-Chloroallyl aldehyde  (cytosol)
   Genes: UAWH01000005_1_45 or UAWH01000014_1_1129 or UAWH01000014_1_374 or UAWH01000015_1_331

Genes: UAWH01000014_1_374, UAWH01000005_1_45, UAWH01000014_1_1129, UAWH01000015_1_331, UAWH01000015_1_14